One subsystem of AGORA2 Enterococcus faecalis B5076, a genome-scale metabolic model of Enterococcus faecalis B5076, version 2.01: 4 reactions and 4 genes.

- Adenine + 5-Phospho-alpha-D-ribose 1-diphosphate -> AMP + Diphosphate in the cytosol. Adenine Phosphoribosyltransferase (EC 2.4.2.7, 2.4.2.8), encoded by SQU_RS11850.
- Guanine + 5-Phospho-alpha-D-ribose 1-diphosphate -> GMP + Diphosphate in the cytosol. Guanine Phosphoribosyltransferase (EC 2.4.2.22, 2.4.2.7, 2.4.2.8), encoded by SQU_RS04930.
- Hypoxanthine + 5-Phospho-alpha-D-ribose 1-diphosphate -> IMP + Diphosphate in the cytosol. Hypoxanthine Phosphoribosyltransferase (Hypoxanthine) (EC 2.4.2.8), encoded by SQU_RS04930.
- 5-Phospho-alpha-D-ribose 1-diphosphate + uracil -> Diphosphate + UMP in the cytosol. uracil phosphoribosyltransferase (EC 2.4.2.9), encoded by (SQU_RS12010 or SQU_RS15220) and SQU_RS12010.

Genes: SQU_RS11850, SQU_RS04930, SQU_RS12010, SQU_RS15220

Subsystem: Nucleotide salvage pathway